AGORA2 Klebsiella pneumoniae subsp pneumoniae KPNIH14: Naphthalene degradation
Organism: Klebsiella pneumoniae subsp pneumoniae KPNIH14
5 reactions and 3 genes.
Reactions are grouped by the subsystem they have in other AGORA2 strains.

1. salicylate,NADH:oxygen oxidoreductase (HSNOOX), EC 1.14.13.1
   4-Hydroxymethylsalicylate + 2 H+ + NADH + O2 => 4-Hydroxymethylcatechol + CO2 + H2O + NAD+  (cytoplasm)
   Genes: KPNIH14_RS14995

2. salicylate,NADH:oxygen oxidoreductase (MCREAOOX), EC 1.14.13.1
   2 H+ + m-Cresotic acid + NADH + O2 => 4-Methylcatechol + CO2 + H2O + NAD+  (cytoplasm)
   Genes: KPNIH14_RS14995

3. Spore photoproduct lyase (EC 4.1.99.-) (NP2MSUCCS)
   2-Methylnaphthalene + Fumarate => Naphthyl-2-methyl-succinic acid  (cytoplasm)
   Genes: WP_002916855.1

4. Acetyl-CoA:acetoacetyl-CoA transferase, alpha subunit (EC 2.8.3.8) (SNCOAT), EC 2.8.3.-
   Naphthyl-2-methyl-succinic acid + Succinyl-CoA <=> Naphthyl-2-methyl-succinyl-CoA + Succinate  (cytoplasm)
   Genes: KPNIH14_RS14825 and KPNIH14_RS14825

5. salicylate,NADH:oxygen oxidoreductase (SNOOX), EC 1.14.13.1
   3-Methylsalicylate + 2 H+ + NADH + O2 => 3-Methylcatechol + CO2 + H2O + NAD+  (cytoplasm)
   Genes: KPNIH14_RS14995